One subsystem of AGORA2 Escherichia coli MS 145 7, a genome-scale metabolic model of Escherichia coli MS 145 7, version 2.01: 39 reactions and 37 genes.

- CMP + 2 H+ + Plasmenylethanolamine <=> 1-Alkenyl-2-acylglycerol + CDP-ethanolamine(1-) in the cytosol. R07384, encoded by HMPREF9348_RS09995 or WP_000964131.1. MetaNetX MNXR17268.
- Ethanolamine => Acetaldehyde + Ammonium in the cytosol. Ethanolamine ammonia-lyase (EC 4.3.1.7), encoded by (WP_000769961.1 or HMPREF9348_RS16935) or (HMPREF9348_RS16930 or WP_000372364.1) or (HMPREF9348_RS07975 or WP_000423729.1). Rhea 15316; KEGG R00749; MetaNetX MNXR97968.
- Ethanolamine + phosphate => (2-Aminoethyl)phosphonate + Hydrogen peroxide in the cytosol. Ethanolamine phosphorylase (EC 4.99.1.-), encoded by HMPREF9348_RS16340. MetaNetX MNXR15609.
- Acetyl-CoA + D-Glucosamine 1-phosphate => N-Acetyl-D-glucosamine 1-phosphate + CoA + H+ in the cytosol. glucosamine-1-phosphate N-acetyltransferase (EC 2.3.1.157), encoded by 679204.3.2845_5_4.peg. MetaNetX MNXR2417.
- ATP + Ammonium + Undecaprenyl-diphospho-N-acetylmuramoyl-(N-acetylglucosamine)-L-alanyl-D-glutamyl-L-lysyl-D-alanyl-D-alanine => ADP + H+ + phosphate + Undecaprenyl-diphospho-N-acetylmuramoyl-(N-acetylglucosamine)-L-alanyl-D-glutaminyl-L-lysyl-D-alanyl-D-alanine in the cytosol. glutamine synthetase (uaaAgld) (EC 6.3.1.2), encoded by HMPREF9348_RS02370. MetaNetX MNXR83019.
- 3-hydroxyadipyl-CoA + NAD+ => 2 H+ + NADH + 3-Oxoadipyl-CoA in the cytosol. 3-hydroxybutyryl-CoA dehydrogenase (EC 1.1.1.157), no gene assigned.
- Glycerol 3-phosphate + fa6coa,Iso-C16:0 CoA Isohexadecanoyl-CoA <=> 1-hexadecanoyl-sn-glycerol 3-phosphate + CoA in the cytosol. Hexadecanoyl(palmitoyl)-glycerol-3-phosphate O-acyltransferase, encoded by (HMPREF9348_RS11010 or WP_001272796.1) or (HMPREF9348_RS20915 and HMPREF9348_RS07765). MetaNetX MNXR80496.
- D-Glucosamine 1-phosphate <=> D-Glucosamine 6-phosphate in the cytosol. phosphoglucosamine mutase (EC 5.4.2.10), encoded by 679204.3.910_3.peg. MetaNetX MNXR4183.
- Glycerol 3-phosphate + Stearoyl-CoA (n-C18:0CoA) => 1-octadecanoyl-sn-glycerol 3-phosphate + CoA in the cytosol. Stearoyl-glycerol-3-phosphate O-acyltransferase, encoded by (WP_001272796.1 or HMPREF9348_RS11010) or (HMPREF9348_RS07765 and HMPREF9348_RS20915). MetaNetX MNXR92341.
- Glycerol 3-phosphate + Tetradecanoyl-CoA (n-C14:0CoA) <=> 1-tetradecanoyl-sn-glycerol 3-phosphate + CoA in the cytosol. Tetradecanoyl-CoA(myristoyl)-glycerol-3-phosphate O-acyltransferase, encoded by (WP_001272796.1 or HMPREF9348_RS11010) or (HMPREF9348_RS20915 and HMPREF9348_RS07765). MetaNetX MNXR28660.
- dTDP-4-dehydro-6-deoxy-alpha-D-glucose(2-) + L-glutamate => 2-Oxoglutarate + dTDP-4-amino-4,6-dideoxy-D-galactose in the cytosol. dTDP-4-amino-4,6-dideoxy-D-glucose transaminase (EC 2.6.1.59), encoded by HMPREF9348_RS09135. MetaNetX MNXR76035.
- Acetyl-CoA + dTDP-4-amino-4,6-dideoxy-D-galactose => CoA + dTDP-4-acetamido-4,6-dideoxy-D-galactose + H+ in the cytosol. dTDP-4-amino-4,6-dideoxy-D-glucose acetyltransferase (EC 2.3.1.210), encoded by HMPREF9348_RS09130. MetaNetX MNXR94268.
- dTDP-4-dehydro-6-deoxy-alpha-D-glucose(2-) => dTDP-4-dehydro-6-deoxy-L-mannose(2-) in the cytosol. DTDP-4-Dehydrorhamnose 3, 5-Epimerase (EC 5.1.3.13), no gene assigned. MetaNetX MNXR74752.
- Myristoyllipoteichoic acid (n=24), linked, unsubstituted + 24 UDP-N-acetyl-alpha-D-glucosamine(2-) <=> 24 H+ + Myristoyllipoteichoic acid (n=24), linked, N-acetyl-D-glucosamine + 24 UDP in the cytosol. myristoyl-lipoteichoic acid synthesis (n=24), linked, N-acetylglucosamine substituted (EC 2.7.8.-), encoded by HMPREF9348_RS09100. MetaNetX MNXR67455.
- Palmitoyllipoteichoic acid (n=24), linked, unsubstituted + 24 UDP-N-acetyl-alpha-D-glucosamine(2-) <=> 24 H+ + Palmitoyllipoteichoic acid (n=24), linked, N-acetyl-D-glucosamine + 24 UDP in the cytosol. palmitoyl-lipoteichoic acid synthesis (n=24), linked, N-acetylglucosamine substituted (EC 2.7.8.-), encoded by HMPREF9348_RS09100. MetaNetX MNXR67454.
- Stearoyllipoteichoic acid (n=24), linked, unsubstituted + 24 UDP-N-acetyl-alpha-D-glucosamine(2-) <=> 24 H+ + Stearoyllipoteichoic acid (n=24), linked, N-acetyl-D-glucosamine + 24 UDP in the cytosol. stearoyl-lipoteichoic acid synthesis (n=24), linked, N-acetylglucosamine substituted (EC 2.7.8.-), encoded by HMPREF9348_RS09100. MetaNetX MNXR67456.
- Anteisopentadecanoyllipoteichoic acid (n=24), linked, unsubstituted + 24 UDP-N-acetyl-alpha-D-glucosamine(2-) <=> Anteisopentadecanoyllipoteichoic acid (n=24), linked, N-acetyl-D-glucosamine + 24 H+ + 24 UDP in the cytosol. anteisopentadecanoyl-lipoteichoic acid synthesis (n=24), linked, N-acetylglucosamine substituted (EC 2.7.8.-), encoded by HMPREF9348_RS09100. MetaNetX MNXR67461.
- Anteisoheptadecanoyllipoteichoic acid (n=24), linked, unsubstituted + 24 UDP-N-acetyl-alpha-D-glucosamine(2-) <=> Anteisoheptadecanoyllipoteichoic acid (n=24), linked, N-acetyl-D-glucosamine + 24 H+ + 24 UDP in the cytosol. anteisoheptadecanoyl-lipoteichoic acid synthesis (n=24), linked, N-acetylglucosamine substituted (EC 2.7.8.-), encoded by HMPREF9348_RS09100. MetaNetX MNXR67458.
- Isotetradecanoyllipoteichoic acid (n=24), linked, unsubstituted + 24 UDP-N-acetyl-alpha-D-glucosamine(2-) <=> 24 H+ + Isotetradecanoyllipoteichoic acid (n=24), linked, N-acetyl-D-glucosamine + 24 UDP in the cytosol. isotetradecanoyl-lipoteichoic acid synthesis (n=24), linked, N-acetylglucosamine substituted (EC 2.7.8.-), encoded by HMPREF9348_RS09100. MetaNetX MNXR67459.
- Isopentadecanoyllipoteichoic acid (n=24), linked, unsubstituted + 24 UDP-N-acetyl-alpha-D-glucosamine(2-) <=> 24 H+ + Isopentadecanoyllipoteichoic acid (n=24), linked, N-acetyl-D-glucosamine + 24 UDP in the cytosol. isopentadecanoyl-lipoteichoic acid synthesis (n=24), linked, N-acetylglucosamine substituted (EC 2.7.8.-), encoded by HMPREF9348_RS09100. MetaNetX MNXR67460.
- Isohexadecanoyllipoteichoic acid (n=24), linked, unsubstituted + 24 UDP-N-acetyl-alpha-D-glucosamine(2-) <=> 24 H+ + Isohexadecanoyllipoteichoic acid (n=24), linked, N-acetyl-D-glucosamine + 24 UDP in the cytosol. isohexadecanoyl-lipoteichoic acid synthesis (n=24), linked, N-acetylglucosamine substituted (EC 2.7.8.-), encoded by HMPREF9348_RS09100. MetaNetX MNXR67462.
- Isoheptadecanoyllipoteichoic acid (n=24), linked, unsubstituted + 24 UDP-N-acetyl-alpha-D-glucosamine(2-) <=> 24 H+ + Isoheptadecanoyllipoteichoic acid (n=24), linked, N-acetyl-D-glucosamine + 24 UDP in the cytosol. isoheptadecanoyl-lipoteichoic acid synthesis (n=24), linked, N-acetylglucosamine substituted (EC 2.7.8.-), encoded by HMPREF9348_RS09100. MetaNetX MNXR67457.
- H+ + NADPH + UDP-N-acetyl-3-O-(1-carboxyvinyl)-D-glucosamine => NADP+ + UDP-N-acetylmuramate in the cytosol. UDP-N-acetylenolpyruvoylglucosamine reductase (EC 1.1.1.158), encoded by HMPREF9348_RS02990 or WP_001016695.1. MetaNetX MNXR55988.
- L-alanine + ATP + UDP-N-acetylmuramate => ADP + H+ + phosphate + UDP-N-acetylmuramoyl-L-alanine in the cytosol. UDP-N-acetylmuramoyl-L-alanine synthetase (EC 6.3.2.8), encoded by HMPREF9348_RS09975 or (WP_000044868.1 or WP_000919231.1). MetaNetX MNXR55986.
- ATP + D-Glutamate + UDP-N-acetylmuramoyl-L-alanine => ADP + H+ + phosphate + UDP-N-acetylmuramoyl-L-alanyl-D-glutamate in the cytosol. UDP-N-acetylmuramoyl-L-alanyl-D-glutamate synthetase (EC 6.3.2.9), encoded by HMPREF9348_RS09990. MetaNetX MNXR5205.
- ATP + L-lysine + UDP-N-acetylmuramoyl-L-alanyl-D-glutamate <=> ADP + H+ + phosphate + UDP-N-acetylmuramoyl-L-alanyl-alpha-D-glutamyl-L-lysine in the cytosol. UDP-N-acetylmuramoyl-L-alanyl-D-glutamate:L-lysine ligase, encoded by WP_000192748.1 or HMPREF9348_RS19285.
- meso-2,6-Diaminoheptanedioate + ATP + UDP-N-acetylmuramoyl-L-alanyl-D-glutamate => ADP + H+ + phosphate + UDP-N-acetylmuramoyl-L-alanyl-D-gamma-glutamyl-meso-2,6-diaminopimelate in the cytosol. UDP-N-acetylmuramoyl-L-alanyl-D-glutamyl-meso-2,6-diaminopimelate synthetase (EC 6.3.2.13), encoded by HMPREF9348_RS10005. MetaNetX MNXR5186.
- D-Alanyl-D-alanine + ATP + UDP-N-acetylmuramoyl-L-alanyl-D-gamma-glutamyl-meso-2,6-diaminopimelate => ADP + H+ + phosphate + UDP-N-acetylmuramoyl-L-alanyl-D-glutamyl-meso-2,6-diaminopimeloyl-D-alanyl-D-alanine in the cytosol. UDP-N-acetylmuramoyl-L-alanyl-D-glutamyl-meso-2,6-diaminopimeloyl-D-alanyl-D-alanine synthetase (EC 6.3.2.15), no gene assigned. MetaNetX MNXR5251.
- Undecaprenyl phosphate + UDP-N-acetylmuramoyl-L-alanyl-D-glutamyl-meso-2,6-diaminopimeloyl-D-alanyl-D-alanine => Undecaprenyl-diphospho-N-acetylmuramoyl-L-alanyl-D-glutamyl-meso-2,6-diaminopimeloyl-D-alanyl-D-alanine + UMP in the cytosol. phospho-N-acetylmuramoyl-pentapeptide-transferase (meso-2,6-diaminopimelate) (EC 2.7.8.13), encoded by WP_000964131.1 or HMPREF9348_RS09995. MetaNetX MNXR4101.
- UDP-N-acetyl-alpha-D-glucosamine(2-) + Undecaprenyl-diphospho-N-acetylmuramoyl-L-alanyl-D-glutamyl-meso-2,6-diaminopimeloyl-D-alanyl-D-alanine => H+ + Undecaprenyl-diphospho-N-acetylmuramoyl-(N-acetylglucosamine)-L-ala-D-glu-meso-2,6-diaminopimeloyl-D-ala-D-ala + UDP in the cytosol. UDP-N-acetylglucosamine-N-acetylmuramyl-(pentapeptide)pyrophosphoryl-undecaprenol N-acetylglucosamine transferase (EC 2.4.1.227), encoded by WP_000016559.1 or HMPREF9348_RS09980. MetaNetX MNXR55985.
- ATP + Ammonium + Undecaprenyl-diphospho-N-acetylmuramoyl-(N-acetylglucosamine)-L-ala-D-glu-meso-2,6-diaminopimeloyl-D-ala-D-ala => ADP + H+ + phosphate + Undecaprenyl-diphospho-N-acetylmuramoyl-(N-acetylglucosamine)-L-alanyl-D-glutaminyl-meso-2,6-diaminopimeloyl-D-alanyl-D-alanine in the cytosol. glutamine synthetase (uaagmda) (EC 6.3.1.2), encoded by HMPREF9348_RS02370. MetaNetX MNXR83021.
- Peptidoglycan polymer (n-1 subunits) + H+ + Undecaprenyl-diphospho-N-acetylmuramoyl-(N-acetylglucosamine)-L-ala-D-glu-meso-2,6-diaminopimeloyl-D-ala-D-ala => Peptidoglycan polymer (n subunits) + CO2 + Undecaprenyl diphosphate in the cytosol. Peptidoglycan subunit synthesis, encoded by HMPREF9348_RS16210 or HMPREF9348_RS08865. MetaNetX MNXR67415.
- H2O + Undecaprenyl diphosphate => H+ + phosphate + Undecaprenyl phosphate in the cytosol. undecaprenyl-diphosphatase (EC 3.6.1.27), encoded by WP_001305111.1 or HMPREF9348_RS20925 or WP_000892317.1. MetaNetX MNXR55989.
- UDP-N-acetyl-alpha-D-glucosamine(2-) + Undecaprenyl phosphate => UMP + Undecaprenyl diphospho N-acetyl-glucosamine in the cytosol. UDP-N-acetylglucosamine:undecaprenylphosphate N-acetylglucosamine -1-phosphate transferase (EC 2.7.8.33), encoded by HMPREF9348_RS09100. MetaNetX MNXR81467.
- UDP-N-acetylmuramoyl-L-alanyl-gamma-D-glutamyl-L-lysyl-D-alanyl-D-alanine + Undecaprenyl phosphate => Undecaprenyl-diphospho-N-acetylmuramoyl-L-alanyl-gamma-D-glutamyl-L-lysyl-D-alanyl-D-alanine + UMP in the cytosol. phospho-N-acetylmuramoyl-pentapeptide-transferase (gamma-glutamate) (EC 2.7.8.13), encoded by HMPREF9348_RS09995 or WP_000964131.1. MetaNetX MNXR55822.
- Undecaprenyl-diphospho-N-acetylmuramoyl-L-alanyl-gamma-D-glutamyl-L-lysyl-D-alanyl-D-alanine + UDP-N-acetyl-alpha-D-glucosamine(2-) => H+ + Undecaprenyl-diphospho-N-acetylmuramoyl-(N-acetylglucosamine)-L-alanyl-gamma-D-glutamyl-L-lysyl-D-alanyl-D-alanine + UDP in the cytosol. UDP-N-acetylglucosamine-N-acetylmuramyl-(pentapeptide)pyrophosphoryl-undecaprenol N-acetylglucosamine transferase (EC 2.4.1.227), encoded by WP_000016559.1 or HMPREF9348_RS09980. MetaNetX MNXR55984.
- ATP + Ammonium + Undecaprenyl-diphospho-N-acetylmuramoyl-(N-acetylglucosamine)-L-alanyl-gamma-D-glutamyl-L-lysyl-D-alanyl-D-alanine => ADP + H+ + phosphate + Undecaprenyl-diphospho-N-acetylmuramoyl-(N-acetylglucosamine)-L-alanyl-D-isoglutaminyl-L-lysyl-D-alanyl-D-alanine in the cytosol. glutamine synthetase (uaaGgla) (EC 6.3.1.2), encoded by HMPREF9348_RS02370. MetaNetX MNXR83020.
- Farnesyl diphosphate + 8 Isopentenyl diphosphate => 8 Diphosphate + Undecaprenyl diphosphate in the cytosol. Undecaprenyl diphosphate synthase (EC 2.5.1.31), encoded by HMPREF9348_RS08750. MetaNetX MNXR55990.
- 2-Octaprenyl-6-methoxy-1,4-benzoquinone + S-Adenosyl-L-methionine => 2-Octaprenyl-3-methyl-6-methoxy-1,4-benzoquinone + S-Adenosyl-L-homocysteine + H+ in the cytosol. URFGTT (EC 2.1.1.-), encoded by 679204.3.3343_13.peg. MetaNetX MNXR56039.

Genes: HMPREF9348_RS09100, WP_000192748.1, HMPREF9348_RS19285, HMPREF9348_RS09995, WP_000964131.1, WP_000769961.1, HMPREF9348_RS16935, HMPREF9348_RS16930, WP_000372364.1, HMPREF9348_RS07975, WP_000423729.1, HMPREF9348_RS16340, 679204.3.2845_5_4.peg, HMPREF9348_RS02370, HMPREF9348_RS11010, WP_001272796.1, HMPREF9348_RS20915, HMPREF9348_RS07765, HMPREF9348_RS16210, HMPREF9348_RS08865, 679204.3.910_3.peg, HMPREF9348_RS09130, HMPREF9348_RS09135, HMPREF9348_RS10005, WP_000016559.1, HMPREF9348_RS09980, HMPREF9348_RS09990, HMPREF9348_RS09975, WP_000044868.1, WP_000919231.1, HMPREF9348_RS02990, WP_001016695.1, WP_001305111.1, HMPREF9348_RS20925, WP_000892317.1, HMPREF9348_RS08750, 679204.3.3343_13.peg

Subsystem: Cell wall biosynthesis